Vitamin D metabolism in Homo sapiens
Subsystem of ecModel (SysBioChalmers/EnzymeConstrained_humanModels), a genome-scale metabolic model of Homo sapiens. It holds 49 reactions and 5 genes.

1. HMR 2114 (HMR_2114)
   provitamin D3 -> vitamin D3  (cytosol)

2. (No1) (HMR_2115No1)
   H+ [cytosol] + NADPH [cytosol] + O2 [cytosol] + vitamin D3 [cytosol] + 0.034722 prot_Q6VVX0 [extracellular] -> calcidiol [cytosol] + H2O [cytosol] + NADP+ [cytosol]
   Genes: CYP2R1

3. (arm) (arm_HMR_2129)
   calcidiol + H+ + NADPH + O2 -> pmet_HMR_2129  (cytosol)
   Genes: COQ6 or CYP4V2

4. (No1) (HMR_2129No1)
   1.177e-05 prot_Q9Y2Z9 [extracellular] + pmet_HMR_2129 [cytosol] -> 23s,25-dihydroxyvitamin D3 [cytosol] + H2O [cytosol] + NADP+ [cytosol]
   Genes: COQ6

5. (arm) (arm_HMR_2131)
   23s,25-dihydroxyvitamin D3 + H+ + NADH + O2 -> pmet_HMR_2131  (cytosol)
   Genes: COQ6 or CYP4V2

6. (No1) (HMR_2131No1)
   0.00099206 prot_Q9Y2Z9 [extracellular] + pmet_HMR_2131 [cytosol] -> 23S,25,26-trihydroxyvitamin D3 [cytosol] + H2O [cytosol] + NAD+ [cytosol]
   Genes: COQ6

7. (arm) (arm_HMR_2133)
   23S,25,26-trihydroxyvitamin D3 + O2 -> pmet_HMR_2133  (cytosol)
   Genes: COQ6 or CYP4V2

8. (No1) (HMR_2133No1)
   1.7147e-05 prot_Q9Y2Z9 [extracellular] + pmet_HMR_2133 [cytosol] -> 25-hydroxyvitamin D3-26,23-lactol [cytosol] + H2O2 [cytosol]
   Genes: COQ6

9. (arm) (arm_HMR_2135)
   25-hydroxyvitamin D3-26,23-lactol + O2 -> pmet_HMR_2135  (cytosol)
   Genes: COQ6 or CYP4V2

10. (No1) (HMR_2135No1)
   1.7147e-05 prot_Q9Y2Z9 [extracellular] + pmet_HMR_2135 [cytosol] -> 25-hydroxyvitamin D3-26,23-lactone [cytosol] + H2O2 [cytosol]
   Genes: COQ6

11. (No2) (HMR_2135No2)
   1.7147e-05 prot_Q6ZWL3 [extracellular] + pmet_HMR_2135 [cytosol] -> 25-hydroxyvitamin D3-26,23-lactone [cytosol] + H2O2 [cytosol]
   Genes: CYP4V2

12. (No2) (HMR_2133No2)
   1.7147e-05 prot_Q6ZWL3 [extracellular] + pmet_HMR_2133 [cytosol] -> 25-hydroxyvitamin D3-26,23-lactol [cytosol] + H2O2 [cytosol]
   Genes: CYP4V2

13. (No2) (HMR_2131No2)
   0.00099206 prot_Q6ZWL3 [extracellular] + pmet_HMR_2131 [cytosol] -> 23S,25,26-trihydroxyvitamin D3 [cytosol] + H2O [cytosol] + NAD+ [cytosol]
   Genes: CYP4V2

14. (No2) (HMR_2129No2)
   1.177e-05 prot_Q6ZWL3 [extracellular] + pmet_HMR_2129 [cytosol] -> 23s,25-dihydroxyvitamin D3 [cytosol] + H2O [cytosol] + NADP+ [cytosol]
   Genes: CYP4V2

15. (No1) (HMR_2137No1)
   calcidiol [cytosol] + H+ [cytosol] + NADPH [cytosol] + O2 [cytosol] + 0.039683 prot_Q07973 [extracellular] -> (24R)-24,25-dihydroxycalciol [cytosol] + H2O [cytosol] + NADP+ [cytosol]
   Genes: CYP24A1

16. (No1) (HMR_2139No1)
   (24R)-24,25-dihydroxycalciol [cytosol] + H+ [cytosol] + NADH [cytosol] + O2 [cytosol] + 0.039683 prot_Q07973 [extracellular] -> calcitetrol [cytosol] + H2O [cytosol] + NAD+ [cytosol]
   Genes: CYP24A1

17. (arm) (arm_HMR_2142)
   calcitetrol + NADPH + O2 -> pmet_HMR_2142  (cytosol)
   Genes: COQ6 or CYP4V2

18. (No1) (HMR_2142No1)
   1.177e-05 prot_Q9Y2Z9 [extracellular] + pmet_HMR_2142 [cytosol] -> 24-oxo-1alpha,25-dihydroxyvitamin D3 [cytosol] + H+ [cytosol] + H2O [cytosol] + NADP+ [cytosol]
   Genes: COQ6

19. (arm) (arm_HMR_2144)
   24-oxo-1alpha,25-dihydroxyvitamin D3 + H+ + NADPH + O2 -> pmet_HMR_2144  (cytosol)
   Genes: COQ6 or CYP4V2

20. (No1) (HMR_2144No1)
   1.177e-05 prot_Q9Y2Z9 [extracellular] + pmet_HMR_2144 [cytosol] -> 24-oxo-1alpha,23,25-trihydroxyvitamin D3 [cytosol] + H2O [cytosol] + NADP+ [cytosol]
   Genes: COQ6

21. (No2) (HMR_2144No2)
   1.177e-05 prot_Q6ZWL3 [extracellular] + pmet_HMR_2144 [cytosol] -> 24-oxo-1alpha,23,25-trihydroxyvitamin D3 [cytosol] + H2O [cytosol] + NADP+ [cytosol]
   Genes: CYP4V2

22. (No2) (HMR_2142No2)
   1.177e-05 prot_Q6ZWL3 [extracellular] + pmet_HMR_2142 [cytosol] -> 24-oxo-1alpha,25-dihydroxyvitamin D3 [cytosol] + H+ [cytosol] + H2O [cytosol] + NADP+ [cytosol]
   Genes: CYP4V2

23. (No1) (HMR_2117No1)
   H+ [mitochondria] + NADPH [mitochondria] + O2 [mitochondria] + vitamin D3 [mitochondria] + 0.0038052 prot_Q02318 [extracellular] -> calcidiol [mitochondria] + H2O [mitochondria] + NADP+ [mitochondria]
   Genes: CYP27A1

24. (No1) (HMR_2138No1)
   calcidiol [mitochondria] + H+ [mitochondria] + NADPH [mitochondria] + O2 [mitochondria] + 0.039683 prot_Q07973 [extracellular] -> (24R)-24,25-dihydroxycalciol [mitochondria] + H2O [mitochondria] + NADP+ [mitochondria]
   Genes: CYP24A1

25. (No1) (HMR_2140No1)
   (24R)-24,25-dihydroxycalciol [mitochondria] + H+ [mitochondria] + NADH [mitochondria] + O2 [mitochondria] + 0.039683 prot_Q07973 [extracellular] -> calcitetrol [mitochondria] + H2O [mitochondria] + NAD+ [mitochondria]
   Genes: CYP24A1

26. (arm) (arm_HMR_2143)
   calcitetrol + NADPH + O2 -> pmet_HMR_2143  (mitochondria)
   Genes: COQ6 or CYP4V2

27. (No1) (HMR_2143No1)
   1.177e-05 prot_Q9Y2Z9 [extracellular] + pmet_HMR_2143 [mitochondria] -> 24-oxo-1alpha,25-dihydroxyvitamin D3 [mitochondria] + H+ [mitochondria] + H2O [mitochondria] + NADP+ [mitochondria]
   Genes: COQ6

28. (arm) (arm_HMR_2145)
   24-oxo-1alpha,25-dihydroxyvitamin D3 + H+ + NADPH + O2 -> pmet_HMR_2145  (mitochondria)
   Genes: COQ6 or CYP4V2

29. (No1) (HMR_2145No1)
   1.177e-05 prot_Q9Y2Z9 [extracellular] + pmet_HMR_2145 [mitochondria] -> 24-oxo-1alpha,23,25-trihydroxyvitamin D3 [mitochondria] + H2O [mitochondria] + NADP+ [mitochondria]
   Genes: COQ6

30. (No2) (HMR_2145No2)
   1.177e-05 prot_Q6ZWL3 [extracellular] + pmet_HMR_2145 [mitochondria] -> 24-oxo-1alpha,23,25-trihydroxyvitamin D3 [mitochondria] + H2O [mitochondria] + NADP+ [mitochondria]
   Genes: CYP4V2

31. (No2) (HMR_2143No2)
   1.177e-05 prot_Q6ZWL3 [extracellular] + pmet_HMR_2143 [mitochondria] -> 24-oxo-1alpha,25-dihydroxyvitamin D3 [mitochondria] + H+ [mitochondria] + H2O [mitochondria] + NADP+ [mitochondria]
   Genes: CYP4V2

32. RE1309M (No1) (RE1309MNo1)
   (24R)-24,25-dihydroxycalciol [mitochondria] + H+ [mitochondria] + NADH [mitochondria] + O2 [mitochondria] + 0.039683 prot_Q07973 [extracellular] -> 23S,25,26-trihydroxyvitamin D3 [mitochondria] + H2O [mitochondria] + NAD+ [mitochondria]
   Genes: CYP24A1

33. (arm) (arm_HMR_2134)
   23S,25,26-trihydroxyvitamin D3 + O2 -> pmet_HMR_2134  (mitochondria)
   Genes: COQ6 or CYP4V2

34. (No1) (HMR_2134No1)
   1.7147e-05 prot_Q9Y2Z9 [extracellular] + pmet_HMR_2134 [mitochondria] -> 25-hydroxyvitamin D3-26,23-lactol [mitochondria] + H2O2 [mitochondria]
   Genes: COQ6

35. (arm) (arm_HMR_2136)
   25-hydroxyvitamin D3-26,23-lactol + O2 -> pmet_HMR_2136  (mitochondria)
   Genes: COQ6 or CYP4V2

36. (No1) (HMR_2136No1)
   1.7147e-05 prot_Q9Y2Z9 [extracellular] + pmet_HMR_2136 [mitochondria] -> 25-hydroxyvitamin D3-26,23-lactone [mitochondria] + H2O2 [mitochondria]
   Genes: COQ6

37. (No2) (HMR_2136No2)
   1.7147e-05 prot_Q6ZWL3 [extracellular] + pmet_HMR_2136 [mitochondria] -> 25-hydroxyvitamin D3-26,23-lactone [mitochondria] + H2O2 [mitochondria]
   Genes: CYP4V2

38. (No2) (HMR_2134No2)
   1.7147e-05 prot_Q6ZWL3 [extracellular] + pmet_HMR_2134 [mitochondria] -> 25-hydroxyvitamin D3-26,23-lactol [mitochondria] + H2O2 [mitochondria]
   Genes: CYP4V2

39. (reversible) (arm) (arm_HMR_2130_REV)
   calcidiol + H+ + NADPH + O2 -> pmet_HMR_2130_REV  (mitochondria)
   Genes: COQ6 or CYP4V2

40. (reversible) (No1) (HMR_2130_REVNo1)
   1.177e-05 prot_Q9Y2Z9 [extracellular] + pmet_HMR_2130_REV [mitochondria] -> 23s,25-dihydroxyvitamin D3 [mitochondria] + H2O [mitochondria] + NADP+ [mitochondria]
   Genes: COQ6

41. (arm) (arm_HMR_2130)
   23s,25-dihydroxyvitamin D3 + H2O + NADP+ -> pmet_HMR_2130  (mitochondria)
   Genes: COQ6 or CYP4V2

42. (No1) (HMR_2130No1)
   6.5669e-06 prot_Q9Y2Z9 [extracellular] + pmet_HMR_2130 [mitochondria] -> calcidiol [mitochondria] + H+ [mitochondria] + NADPH [mitochondria] + O2 [mitochondria]
   Genes: COQ6

43. (No2) (HMR_2130No2)
   6.5669e-06 prot_Q6ZWL3 [extracellular] + pmet_HMR_2130 [mitochondria] -> calcidiol [mitochondria] + H+ [mitochondria] + NADPH [mitochondria] + O2 [mitochondria]
   Genes: CYP4V2

44. (arm) (arm_HMR_2132)
   23s,25-dihydroxyvitamin D3 + H+ + NADH + O2 -> pmet_HMR_2132  (mitochondria)
   Genes: COQ6 or CYP4V2

45. (No1) (HMR_2132No1)
   0.00099206 prot_Q9Y2Z9 [extracellular] + pmet_HMR_2132 [mitochondria] -> 23S,25,26-trihydroxyvitamin D3 [mitochondria] + H2O [mitochondria] + NAD+ [mitochondria]
   Genes: COQ6

46. (No2) (HMR_2132No2)
   0.00099206 prot_Q6ZWL3 [extracellular] + pmet_HMR_2132 [mitochondria] -> 23S,25,26-trihydroxyvitamin D3 [mitochondria] + H2O [mitochondria] + NAD+ [mitochondria]
   Genes: CYP4V2

47. (reversible) (No2) (HMR_2130_REVNo2)
   1.177e-05 prot_Q6ZWL3 [extracellular] + pmet_HMR_2130_REV [mitochondria] -> 23s,25-dihydroxyvitamin D3 [mitochondria] + H2O [mitochondria] + NADP+ [mitochondria]
   Genes: CYP4V2

48. (No1) (HMR_7996No1)
   H+ [mitochondria] + NADPH [mitochondria] + O2 [mitochondria] + vitamin D2 [mitochondria] + 0.0038052 prot_Q02318 [extracellular] -> 25-hydroxyvitamin D2 [mitochondria] + H2O [mitochondria] + NADP+ [mitochondria]
   Genes: CYP27A1

49. (No1) (HMR_7999No1)
   25-hydroxyvitamin D2 [mitochondria] + H+ [mitochondria] + NADPH [mitochondria] + O2 [mitochondria] + 0.039683 prot_Q07973 [extracellular] -> 24R,25-dihyoxyvitamin D2 [mitochondria] + H2O [mitochondria] + NADP+ [mitochondria]
   Genes: CYP24A1